KBase model GCF_000164985.3: Pyrimidine metabolism
Organism: Paenibacillus polymyxa SC2
60 reactions and 55 genes.
The model file names no subsystems; reactions are grouped by the subsystem or pathway that their identifiers have in BiGG, VMH, KEGG or MetaCyc, so a group may be only a fragment of its pathway.

1. ATP:CMP phosphotransferase (rxn00364_c0), EC 2.7.4.14, 2.7.4.25
   ATP + CMP + H+ <=> ADP + CDP  (cytosol)
   Genes: PPSC2_RS43445

2. 2'-Deoxycytidine diphosphate:oxidized-thioredoxin 2'-oxidoreductase (rxn06076_c0), EC 1.17.4.1
   CDP + trdrd => H2O + dCDP + trdox  (cytosol)
   Genes: (PPSC2_RS56375 and PPSC2_RS31425) or (PPSC2_RS38035 and PPSC2_RS38030 and PPSC2_RS38040) or (PPSC2_RS31430 and PPSC2_RS56370)

3. ATP:dCDP phosphotransferase (rxn01673_c0), EC 2.7.4.6
   ATP + dCDP <=> ADP + dCTP  (cytosol)
   Genes: PPSC2_RS43320

4. dCTP:cytidine 5'-phosphotransferase (rxn01705_c0), EC 2.7.1.48
   dCTP + Cytidine <=> CMP + H+ + dCDP  (cytosol)
   Genes: PPSC2_RS30175

5. ATP:dCMP phosphotransferase (rxn01219_c0), EC 2.7.4.14, 2.7.4.25
   ATP + H+ + dCMP <=> ADP + dCDP  (cytosol)
   Genes: PPSC2_RS43445

6. dCTP:uridine 5'-phosphotransferase (rxn01674_c0), EC 2.7.1.48
   Uridine + dCTP <=> H+ + UMP + dCDP  (cytosol)
   Genes: PPSC2_RS30175

7. dATP:uridine 5'-phosphotransferase (rxn01129_c0), EC 2.7.1.48
   dATP + Uridine <=> H+ + UMP + dADP  (cytosol)
   Genes: PPSC2_RS30175

8. dTTP:uridine 5'-phosphotransferase (rxn01516_c0), EC 2.7.1.48
   Uridine + TTP <=> H+ + UMP + dTDP  (cytosol)
   Genes: PPSC2_RS30175

9. Uridine 5'-monophosphate phosphohydrolase (rxn00708_c0), EC 3.1.3.5
   H2O + UMP => Phosphate + Uridine  (cytosol)
   Genes: PPSC2_RS34330 and PPSC2_RS53945

10. UTP:uridine 5'-phosphotransferase (rxn00712_c0), EC 2.7.1.48
   UTP + Uridine <=> UDP + H+ + UMP  (cytosol)
   Genes: PPSC2_RS30175

11. dGTP:uridine 5'-phosphotransferase (rxn01370_c0), EC 2.7.1.48
   dGTP + Uridine <=> H+ + UMP + dGDP  (cytosol)
   Genes: PPSC2_RS30175

12. GTP:uridine 5'-phosphotransferase (rxn00713_c0), EC 2.7.1.48
   GTP + Uridine <=> GDP + H+ + UMP  (cytosol)
   Genes: PPSC2_RS30175

13. ATP:uridine 5'-phosphotransferase (rxn00709_c0), EC 2.7.1.48
   ATP + Uridine <=> ADP + H+ + UMP  (cytosol)
   Genes: PPSC2_RS30175

14. dUTP:uridine 5'-phosphotransferase (rxn01679_c0), EC 2.7.1.48
   Uridine + dUTP <=> H+ + UMP + dUDP  (cytosol)
   Genes: PPSC2_RS30175

15. ITP:uridine 5'-phosphotransferase (rxn00715_c0), EC 2.7.1.48
   ITP + Uridine <=> H+ + IDP + UMP  (cytosol)
   Genes: PPSC2_RS30175

16. ITP:cytidine 5'-phosphotransferase (rxn00707_c0), EC 2.7.1.48
   ITP + Cytidine <=> CMP + H+ + IDP  (cytosol)
   Genes: PPSC2_RS43445

17. ATP:UMP phosphotransferase (rxn00119_c0), EC 2.7.4.14, 2.7.4.22, 2.7.4.4
   ATP + H+ + UMP => ADP + UDP  (cytosol)

18. dUTP:cytidine 5'-phosphotransferase (rxn01706_c0), EC 2.7.1.48
   dUTP + Cytidine <=> CMP + H+ + dUDP  (cytosol)
   Genes: PPSC2_RS30175

19. ATP:dUDP phosphotransferase (rxn01678_c0), EC 2.7.4.6
   ATP + dUDP <=> ADP + dUTP  (cytosol)
   Genes: PPSC2_RS43320

20. dUTP nucleotidohydrolase (rxn01519_c0), EC 3.6.1.19, 3.6.1.23
   H2O + dUTP => PPi + 2 H+ + dUMP  (cytosol)
   Genes: PPSC2_RS38875

21. ATP:deoxyuridine 5'-phosphotransferase (rxn01518_c0), EC 2.7.1.21
   ATP + Deoxyuridine <=> ADP + H+ + dUMP  (cytosol)
   Genes: PPSC2_RS56625 and PPSC2_RS43705

22. 2'-Deoxyuridine 5'-monophosphate phosphohydrolase (rxn01521_c0), EC 3.1.3.5
   H2O + dUMP => Phosphate + Deoxyuridine  (cytosol)
   Genes: PPSC2_RS34330 and PPSC2_RS53945

23. deoxyuridine:orthophosphate 2-deoxy-D-ribosyltransferase (rxn01799_c0), EC 2.4.2.1, 2.4.2.23, 2.4.2.3
   Phosphate + Deoxyuridine <=> Uracil + deoxyribose-1-phosphate  (cytosol)
   Genes: (PPSC2_RS43635 and PPSC2_RS45950 and PPSC2_RS50555) or PPSC2_RS50550

24. uracil hydro-lyase (adding D-ribose 5-phosphate;pseudouridine-5'-phosphate-forming) (rxn00776_c0), EC 3.2.-.-, 4.2.1.70
   Uracil + ribose-5-phosphate => H2O + Pseudouridine 5'-phosphate  (cytosol)
   Genes: (PPSC2_RS51000 and PPSC2_RS38845) or (PPSC2_RS48160 and PPSC2_RS45220 and PPSC2_RS35480 and PPSC2_RS37815 and PPSC2_RS35935 and PPSC2_RS43505)

25. UMP:diphosphate phospho-alpha-D-ribosyltransferase (rxn00711_c0), EC 2.4.2.9
   Uracil + PRPP => PPi + H+ + UMP  (cytosol)
   Genes: PPSC2_RS45215 and PPSC2_RS52010

26. Uridine:phosphate alpha-D-ribosyltransferase (rxn01366_c0), EC 2.4.2.2, 2.4.2.3
   Phosphate + Uridine <=> Uracil + Ribose 1-phosphate  (cytosol)
   Genes: PPSC2_RS50550

27. Cytidine:orthophosphate alpha-D-ribosyltransferase (rxn01648_c0), EC 2.4.2.2
   Phosphate + Cytidine <=> Cytosine + Ribose 1-phosphate  (cytosol)
   Genes: PPSC2_RS50550

28. 5,10-Methylenetetrahydrofolate:dUMP C-methyltransferase (rxn01520_c0), EC 2.1.1.45
   5-10-Methylenetetrahydrofolate + dUMP => dTMP + Dihydrofolate  (cytosol)
   Genes: PPSC2_RS42245

29. Thymidylate 5'-phosphohydrolase (rxn01145_c0), EC 3.1.3.35, 3.1.3.5
   H2O + dTMP => Phosphate + Thymidine  (cytosol)
   Genes: PPSC2_RS34330 and PPSC2_RS53945

30. ATP:thymidine 5'-phosphotransferase (rxn01143_c0), EC 2.7.1.21
   ATP + Thymidine <=> ADP + H+ + dTMP  (cytosol)
   Genes: PPSC2_RS56625 and PPSC2_RS43705

31. ATP:dTMP phosphotransferase (rxn01513_c0), EC 2.7.4.12, 2.7.4.13, 2.7.4.9
   ATP + H+ + dTMP <=> ADP + dTDP  (cytosol)
   Genes: PPSC2_RS28810 and PPSC2_RS55140

32. dTTP:cytidine 5'-phosphotransferase (rxn01515_c0), EC 2.7.1.48
   TTP + Cytidine <=> CMP + H+ + dTDP  (cytosol)
   Genes: PPSC2_RS30175

33. ATP:dTDP phosphotransferase (rxn01512_c0), EC 2.7.4.6
   ATP + dTDP <=> ADP + TTP  (cytosol)
   Genes: PPSC2_RS43320

34. dGTP:cytidine 5'-phosphotransferase (rxn01510_c0), EC 2.7.1.48
   dGTP + Cytidine <=> CMP + H+ + dGDP  (cytosol)
   Genes: PPSC2_RS30175

35. dATP:cytidine 5'-phosphotransferase (rxn01128_c0), EC 2.7.1.48
   dATP + Cytidine <=> CMP + H+ + dADP  (cytosol)
   Genes: PPSC2_RS30175

36. dCTP aminohydrolase (rxn01672_c0), EC 3.5.4.13
   H2O + H+ + dCTP => NH3 + dUTP  (cytosol)
   Genes: PPSC2_RS55790 and PPSC2_RS40985

37. NADPH:oxidized-thioredoxin oxidoreductase (rxn05289_c0), EC 1.6.4.5, 1.8.1.9
   NADPH + H+ + trdox <=> NADP + trdrd  (cytosol)
   Genes: PPSC2_RS48765 and PPSC2_RS50170 and PPSC2_RS39090 and PPSC2_RS49110 and PPSC2_RS35545 and PPSC2_RS39360 and PPSC2_RS29620

38. 2'-Deoxyuridine 5'-triphosphate:oxydized-thioredoxin 2'-oxidoreductase (rxn05235_c0), EC 1.17.4.2
   CTP + trdrd => H2O + dCTP + trdox  (cytosol)
   Genes: PPSC2_RS56795 and PPSC2_RS52540

39. 2'-Deoxyuridine 5'-triphosphate:oxydized-thioredoxin 2'-oxidoreductase (rxn05236_c0), EC 1.17.4.2
   UTP + trdrd => H2O + dUTP + trdox  (cytosol)
   Genes: PPSC2_RS56795 and PPSC2_RS52540

40. 2'-Deoxyuridine 5'-diphosphate:oxidized-thioredoxin 2'-oxidoreductase (rxn06075_c0), EC 1.17.4.1
   UDP + trdrd => H2O + dUDP + trdox  (cytosol)
   Genes: (PPSC2_RS56375 and PPSC2_RS31425) or (PPSC2_RS38035 and PPSC2_RS38030 and PPSC2_RS38040) or (PPSC2_RS31430 and PPSC2_RS56370)

41. ATP:CDP phosphotransferase (rxn00409_c0), EC 2.7.4.6
   ATP + CDP <=> ADP + CTP  (cytosol)
   Genes: PPSC2_RS43320

42. UTP:ammonia ligase(ADP-forming) (rxn00410_c0), EC 6.3.4.2
   ATP + NH3 + UTP <=> ADP + Phosphate + CTP + 2 H+  (cytosol)
   Genes: PPSC2_RS29410

43. CTP aminohydrolase (rxn00407_c0), EC 3.5.4.13
   H2O + CTP + H+ => NH3 + UTP  (cytosol)
   Genes: PPSC2_RS55790 and PPSC2_RS40985

44. UTP:L-glutamine amido-ligase (ADP-forming) (rxn00412_c0), EC 6.3.4.2
   H2O + ATP + L-Glutamine + UTP => ADP + Phosphate + L-Glutamate + CTP + 2 H+  (cytosol)
   Genes: PPSC2_RS29410

45. UTP:cytidine 5'-phosphotransferase (rxn00368_c0), EC 2.7.1.48
   UTP + Cytidine <=> UDP + CMP + H+  (cytosol)
   Genes: PPSC2_RS30175

46. ATP:UDP phosphotransferase (rxn00117_c0), EC 2.7.4.6
   ATP + UDP <=> ADP + UTP  (cytosol)
   Genes: PPSC2_RS43320

47. 2'-Deoxycytidine 5'-monophosphate phosphohydrolase (rxn01218_c0), EC 3.1.3.-, 3.1.3.5
   H2O + dCMP => Phosphate + Deoxycytidine  (cytosol)
   Genes: PPSC2_RS34330 and PPSC2_RS53945

48. Deoxycytidine aminohydrolase (rxn01800_c0), EC 3.5.4.14, 3.5.4.5
   H2O + H+ + Deoxycytidine => NH3 + Deoxyuridine  (cytosol)
   Genes: PPSC2_RS50570

49. dCMP aminohydrolase (rxn01217_c0), EC 3.5.4.12
   H2O + H+ + dCMP => NH3 + dUMP  (cytosol)
   Genes: PPSC2_RS45800

50. Orotidine-5'-phosphate:diphosphate phospho-alpha-D-ribosyl-transferase (rxn01362_c0), EC 2.4.2.10
   PRPP + Orotate => PPi + H+ + Orotidylic acid  (cytosol)
   Genes: PPSC2_RS45185

51. orotidine-5'-phosphate carboxy-lyase (UMP-forming) (rxn00710_c0), EC 4.1.1.23
   H+ + Orotidylic acid => CO2 + UMP  (cytosol)
   Genes: PPSC2_RS45190

52. (S)-Dihydroorotate amidohydrolase (rxn01465_c0), EC 3.5.2.3
   H2O + S-Dihydroorotate <=> H+ + N-Carbamoyl-L-aspartate  (cytosol)
   Genes: PPSC2_RS45205

53. 2',3'-Cyclic CMP 3'-nucleotidohydrolase (rxn02762_c0), EC 3.1.4.16
   H2O + 2',3'-Cyclic CMP => H+ + 3'-CMP  (cytosol)
   Genes: PPSC2_RS31095 and PPSC2_RS50490

54. Cytidine-5'-monophosphate phosphohydrolase (rxn00363_c0), EC 3.1.3.5, 3.1.3.91
   H2O + CMP => Phosphate + Cytidine  (cytosol)
   Genes: PPSC2_RS34330 and PPSC2_RS53945

55. GTP:cytidine 5'-phosphotransferase (rxn00369_c0), EC 2.7.1.-, 2.7.1.48
   GTP + Cytidine <=> GDP + CMP + H+  (cytosol)
   Genes: PPSC2_RS30175

56. ATP:cytidine 5'-phosphotransferase (rxn00365_c0), EC 2.7.1.-, 2.7.1.213, 2.7.1.48
   ATP + Cytidine <=> ADP + CMP + H+  (cytosol)
   Genes: PPSC2_RS30175

57. Cytidine aminohydrolase (rxn01368_c0), EC 3.5.4.5
   H2O + H+ + Cytidine => NH3 + Uridine  (cytosol)
   Genes: PPSC2_RS50570

58. 2',3'-Cyclic UMP 3'-nucleotidohydrolase (rxn02522_c0), EC 3.1.4.16
   H2O + 2',3'-Cyclic UMP => H+ + 3'-UMP  (cytosol)
   Genes: PPSC2_RS31095 and PPSC2_RS50490

59. hydrogen-carbonate:L-glutamine amido-ligase (ADP-forming, carbamate-phosphorylating) (rxn00414_c0), EC 6.3.5.5
   H2O + 2 ATP + L-Glutamine + H2CO3 => 2 ADP + Phosphate + L-Glutamate + 2 H+ + Carbamoylphosphate  (cytosol)
   Genes: PPSC2_RS49915 and PPSC2_RS45200 and PPSC2_RS45195

60. Carbamoyl-phosphate:L-aspartate carbamoyltransferase (rxn01018_c0), EC 2.1.3.2
   L-Aspartate + Carbamoylphosphate => Phosphate + H+ + N-Carbamoyl-L-aspartate  (cytosol)
   Genes: PPSC2_RS45210